C5-Branched dibasic acid metabolism in Saccharomyces cerevisiae S288C
Subsystem of The Consensus Genome-Scale Metabolic Model of Yeast (SystemsBioinformatics/pub-data), a genome-scale metabolic model of Saccharomyces cerevisiae S288C. It holds 3 reactions and 3 genes.

- 2-oxobutanoate + H+ + pyruvate -> (S)-2-acetyl-2-hydroxybutanoate + CO2 in the mitochondrion. 2-aceto-2-hydroxybutanoate synthase (EC 2.2.1.6), encoded by (ILV6 and ILV2) or ILV2.
- (2R,3S)-3-isopropylmalate + NAD -> (2S)-2-isopropyl-3-oxosuccinate + H+ + NADH in the cytoplasm. 3-isopropylmalate dehydrogenase (EC 1.1.1.85), encoded by LEU2.
- H+ + 2 pyruvate -> 2-acetyllactic acid + CO2 in the mitochondrion. acetolactate synthase (EC 2.2.1.6), encoded by (ILV6 and ILV2) or ILV2.